Fatty acid synthesis in an organism or community that the file does not name
Subsystem of Tepidimicrobiaceae_MAG_04_testmultiplegenomes (TheMEMOLab/SalmonMicrobialGenomeAtlas_SMGA), a genome-scale metabolic model of an organism or community that the file does not name. It holds 44 reactions and 6 genes.

1. 10-methyl-3-hydroxy-dodecanoyl-ACP hydro-lyase (3HAD10M12)
   10-methyl-3-hydroxy-dodecanoyl-ACP -> 10-methyl-trans-dodec-2-enoyl-ACP + H2O  (cytosol)
   Genes: Tepidimicrobiaceae_MAG_04__testmultiplegenomes.RAST.CDS.1182

2. 11-methyl-3-hydroxy-dodecanoyl-ACP hydro-lyase (3HAD11M12)
   11-methyl-3-hydroxy-dodecanoyl-ACP -> 11-methyl-trans-dodec-2-enoyl-ACP + H2O  (cytosol)
   Genes: Tepidimicrobiaceae_MAG_04__testmultiplegenomes.RAST.CDS.1182

3. 3-hydroxyacyl-[acyl-carrier-protein] dehydratase (n-C12:1) (3HAD121), EC 4.2.1.61
   (R)-3-hydroxy-cis-dodec-5-enoyl-[acyl-carrier protein] -> H2O + trans-3-cis-5-dodecenoyl-[acyl-carrier protein]  (cytosol)
   Genes: Tepidimicrobiaceae_MAG_04__testmultiplegenomes.RAST.CDS.1182

4. 3-hydroxyacyl-[acyl-carrier-protein] dehydratase (n-C14:1) (3HAD141), EC 4.2.1.61
   (R)-3-hydroxy-cis-myristol-7-eoyl-[acyl-carrier protein] -> H2O + trans-3-cis-7-myristoleoyl-[acyl-carrier protein]  (cytosol)
   Genes: Tepidimicrobiaceae_MAG_04__testmultiplegenomes.RAST.CDS.1182

5. 14-methyl-3-hydroxy-hexa-decanoyl-ACP hydro-lyase (3HAD14M16)
   14-methyl-3-hydroxy-hexa-decanoyl-ACP -> 14-methyl-trans-hexa-dec-2-enoyl-ACP + H2O  (cytosol)
   Genes: Tepidimicrobiaceae_MAG_04__testmultiplegenomes.RAST.CDS.1182

6. 15-methyl-3-hydroxy-hexa-decanoyl-ACP hydro-lyase (3HAD15M16)
   15-methyl-3-hydroxy-hexa-decanoyl-ACP -> 15-methyl-trans-hexa-dec-2-enoyl-ACP + H2O  (cytosol)
   Genes: Tepidimicrobiaceae_MAG_04__testmultiplegenomes.RAST.CDS.1182

7. 4-methyl-3-hydroxy-hexanoyl-ACP hydro-lyase (3HAD4M6)
   4-methyl-3-hydroxy-hexanoyl-ACP -> 4-methyl-trans-hex-2-enoyl-ACP + H2O  (cytosol)
   Genes: Tepidimicrobiaceae_MAG_04__testmultiplegenomes.RAST.CDS.1182

8. 5-methyl-3-hydroxy-hexanoyl-ACP hydro-lyase (3HAD5M6)
   5-methyl-3-hydroxy-hexanoyl-ACP -> 5-methyl-trans-hex-2-enoyl-ACP + H2O  (cytosol)
   Genes: Tepidimicrobiaceae_MAG_04__testmultiplegenomes.RAST.CDS.1182

9. 7-methyl-3-hydroxy-octanoyl-ACP hydro-lyase (3HAD7M8)
   7-methyl-3-hydroxy-octanoyl-ACP -> 7-methyl-trans-oct-2-enoyl-ACP + H2O  (cytosol)
   Genes: Tepidimicrobiaceae_MAG_04__testmultiplegenomes.RAST.CDS.1182

10. enoyl-[acyl-carrier-protein] reductase (NADH) (n-C10:0) (EAR100x), EC 2.3.1.-
   H+ + NADH + trans-Dec-2-enoyl-[acyl-carrier protein] -> Decanoyl-ACP (n-C10:0ACP) + NAD+  (cytosol)
   Genes: Tepidimicrobiaceae_MAG_04__testmultiplegenomes.RAST.CDS.17

11. 3-oxoacyl-[acyl-carrier-protein] synthase (n-C12:0) (3OAS120), EC 2.3.1.86
   Decanoyl-ACP (n-C10:0ACP) + H+ + Malonyl-[acyl-carrier protein] -> 3-Oxododecanoyl-[acyl-carrier protein] + acyl carrier protein + CO2  (cytosol)
   Genes: Tepidimicrobiaceae_MAG_04__testmultiplegenomes.RAST.CDS.873

12. 3-oxoacyl-[acyl-carrier-protein] reductase (n-C12:0) (3OAR120), EC 1.1.1.100, 2.3.1.-, 2.3.1.85
   3-Oxododecanoyl-[acyl-carrier protein] + H+ + NADPH <-> (R)-3-Hydroxydodecanoyl-[acyl-carrier protein] + NADP+  (cytosol)
   Genes: Tepidimicrobiaceae_MAG_04__testmultiplegenomes.RAST.CDS.875

13. 3-hydroxyacyl-[acyl-carrier-protein] dehydratase (n-C12:0) (3HAD120), EC 2.3.1.-, 2.3.1.85, 2.3.1.86
   (R)-3-Hydroxydodecanoyl-[acyl-carrier protein] -> H2O + trans-Dodec-2-enoyl-[acyl-carrier protein]  (cytosol)
   Genes: Tepidimicrobiaceae_MAG_04__testmultiplegenomes.RAST.CDS.1182

14. enoyl-[acyl-carrier-protein] reductase (NADH) (n-C12:0) (EAR120x), EC 2.3.1.-
   H+ + NADH + trans-Dodec-2-enoyl-[acyl-carrier protein] -> Dodecanoyl-ACP (n-C12:0ACP) + NAD+  (cytosol)
   Genes: Tepidimicrobiaceae_MAG_04__testmultiplegenomes.RAST.CDS.17

15. 3-oxoacyl-[acyl-carrier-protein] synthase (n-C14:0) (3OAS140), EC 2.3.1.86
   Dodecanoyl-ACP (n-C12:0ACP) + H+ + Malonyl-[acyl-carrier protein] -> 3-Oxotetradecanoyl-[acyl-carrier protein] + acyl carrier protein + CO2  (cytosol)
   Genes: Tepidimicrobiaceae_MAG_04__testmultiplegenomes.RAST.CDS.873

16. 3-oxoacyl-[acyl-carrier-protein] reductase (n-C14:0) (3OAR140), EC 1.1.1.100, 2.3.1.-, 2.3.1.85
   3-Oxotetradecanoyl-[acyl-carrier protein] + H+ + NADPH <-> (R)-3-Hydroxytetradecanoyl-[acyl-carrier protein] + NADP+  (cytosol)
   Genes: Tepidimicrobiaceae_MAG_04__testmultiplegenomes.RAST.CDS.875

17. acyl-[acyl-carrier-protein] synthetase  (n-C14:1) (AACPS2), EC 6.2.1.20
   acyl carrier protein + ATP + tetradecenoate (n-C14:1) -> AMP + Diphosphate + cis-tetradec-7-enoyl-[acyl-carrier protein] (n-C14:1)  (cytosol)
   Genes: Tepidimicrobiaceae_MAG_04__testmultiplegenomes.RAST.CDS.874 or Tepidimicrobiaceae_MAG_04__testmultiplegenomes.RAST.CDS.866

18. acyl-[acyl-carrier-protein] synthetase  (n-C16:1) (AACPS4)
   acyl carrier protein + ATP + Hexadecenoate (n-C16:1) -> AMP + cis-hexadec-9-enoyl-[acyl-carrier protein] (n-C16:1) + Diphosphate  (cytosol)
   Genes: Tepidimicrobiaceae_MAG_04__testmultiplegenomes.RAST.CDS.874 or Tepidimicrobiaceae_MAG_04__testmultiplegenomes.RAST.CDS.866

19. acyl-[acyl-carrier-protein] synthetase  (n-C12:0) (AACPS7), EC 6.2.1.
   acyl carrier protein + ATP + laurate -> AMP + Dodecanoyl-ACP (n-C12:0ACP) + Diphosphate  (cytosol)
   Genes: Tepidimicrobiaceae_MAG_04__testmultiplegenomes.RAST.CDS.866 or Tepidimicrobiaceae_MAG_04__testmultiplegenomes.RAST.CDS.874

20. acyl-[acyl-carrier-protein] synthetase  (n-C10:0) (AACPS8), EC 6.2.1.20
   acyl carrier protein + ATP + Decanoate (n-C10:0) -> AMP + Decanoyl-ACP (n-C10:0ACP) + Diphosphate  (cytosol)
   Genes: Tepidimicrobiaceae_MAG_04__testmultiplegenomes.RAST.CDS.866 or Tepidimicrobiaceae_MAG_04__testmultiplegenomes.RAST.CDS.874

21. enoyl-[acyl-carrier-protein] reductase (NADH) (n-C14:0) (EAR140x), EC 2.3.1.-
   H+ + NADH + trans-Tetradec-2-enoyl-[acyl-carrier protein] -> Myristoyl-ACP (n-C14:0ACP) + NAD+  (cytosol)
   Genes: Tepidimicrobiaceae_MAG_04__testmultiplegenomes.RAST.CDS.17

22. 3-oxoacyl-[acyl-carrier-protein] synthase (n-C16:0) (3OAS160), EC 2.3.1.86
   H+ + Malonyl-[acyl-carrier protein] + Myristoyl-ACP (n-C14:0ACP) -> 3-Oxohexadecanoyl-[acyl-carrier protein] + acyl carrier protein + CO2  (cytosol)
   Genes: Tepidimicrobiaceae_MAG_04__testmultiplegenomes.RAST.CDS.873

23. 3-oxoacyl-[acyl-carrier-protein] reductase (n-C16:0) (3OAR160), EC 1.1.1.100, 2.3.1.-, 2.3.1.85
   3-Oxohexadecanoyl-[acyl-carrier protein] + H+ + NADPH <-> R-3-hydroxypalmitoyl-[acyl-carrier protein] + NADP+  (cytosol)
   Genes: Tepidimicrobiaceae_MAG_04__testmultiplegenomes.RAST.CDS.875

24. 3-hydroxyacyl-[acyl-carrier-protein] dehydratase (n-C16:0) (3HAD160), EC 2.3.1.-, 2.3.1.85, 2.3.1.86
   R-3-hydroxypalmitoyl-[acyl-carrier protein] -> H2O + trans-Hexadec-2-enoyl-[acyl-carrier protein]  (cytosol)
   Genes: Tepidimicrobiaceae_MAG_04__testmultiplegenomes.RAST.CDS.1182

25. enoyl-[acyl-carrier-protein] reductase (NADH) (n-C16:0) (EAR160x), EC 1.3.1.9
   H+ + NADH + trans-Hexadec-2-enoyl-[acyl-carrier protein] -> NAD+ + Palmitoyl-ACP (n-C16:0ACP)  (cytosol)
   Genes: Tepidimicrobiaceae_MAG_04__testmultiplegenomes.RAST.CDS.17

26. 3-oxoacyl-[acyl-carrier-protein] synthase (n-C18:0) (3OAS180), EC 2.3.1.41
   H+ + Malonyl-[acyl-carrier protein] + Palmitoyl-ACP (n-C16:0ACP) -> 3-Oxooctadecanoyl-[acyl-carrier protein] + acyl carrier protein + CO2  (cytosol)
   Genes: Tepidimicrobiaceae_MAG_04__testmultiplegenomes.RAST.CDS.873

27. 3-oxoacyl-[acyl-carrier-protein] reductase (n-C18:0) (3OAR180), EC 1.1.1.100
   3-Oxooctadecanoyl-[acyl-carrier protein] + H+ + NADPH <-> (R)-3-Hydroxyoctadecanoyl-[acyl-carrier protein] + NADP+  (cytosol)
   Genes: Tepidimicrobiaceae_MAG_04__testmultiplegenomes.RAST.CDS.875

28. 3-hydroxyacyl-[acyl-carrier-protein] dehydratase (n-C18:0) (3HAD180), EC 2.3.1.-, 4.2.1.-, 4.2.1.61
   (R)-3-Hydroxyoctadecanoyl-[acyl-carrier protein] -> H2O + trans-octadec-2-enoyl-[acyl-carrier protein]  (cytosol)
   Genes: Tepidimicrobiaceae_MAG_04__testmultiplegenomes.RAST.CDS.1182

29. enoyl-[acyl-carrier-protein] reductase (NADH) (n-C18:0) (EAR180x), EC 1.3.1.9
   H+ + NADH + trans-octadec-2-enoyl-[acyl-carrier protein] -> NAD+ + Octadecanoyl-ACP (n-C18:0ACP)  (cytosol)
   Genes: Tepidimicrobiaceae_MAG_04__testmultiplegenomes.RAST.CDS.17

30. Fatty-Acid- Coenzyme A Ligase (Tetradecanoate) (FACOAL140i)
   ATP + CoA + tetradecanoate (n-C14:0) -> AMP + Diphosphate + Tetradecanoyl-CoA (n-C14:0CoA)  (cytosol)

31. beta-ketoacyl-ACP synthase (KAS14), EC 2.3.1.-, 2.3.1.179, 2.3.1.180
   Acetyl-ACP + H+ + Malonyl-[acyl-carrier protein] -> acyl carrier protein + Acetoacetyl-ACP + CO2  (cytosol)
   Genes: Tepidimicrobiaceae_MAG_04__testmultiplegenomes.RAST.CDS.873

32. 3-oxoacyl-[acyl-carrier-protein] reductase (n-C4:0) (3OAR40), EC 1.1.1.100
   Acetoacetyl-ACP + H+ + NADPH <-> (3R)-3-Hydroxyacyl-[acyl-carrier protein] + NADP+  (cytosol)
   Genes: Tepidimicrobiaceae_MAG_04__testmultiplegenomes.RAST.CDS.875

33. 3-hydroxyacyl-[acyl-carrier-protein] dehydratase (n-C4:0) (3HAD40), EC 4.2.1.58
   (3R)-3-Hydroxyacyl-[acyl-carrier protein] -> But-2-enoyl-[acyl-carrier protein] + H2O  (cytosol)
   Genes: Tepidimicrobiaceae_MAG_04__testmultiplegenomes.RAST.CDS.1182

34. enoyl-[acyl-carrier-protein] reductase (NADH) (n-C4:0) (EAR40x), EC 2.3.1.-
   But-2-enoyl-[acyl-carrier protein] + H+ + NADH -> Butyryl-ACP (n-C4:0ACP) + NAD+  (cytosol)
   Genes: Tepidimicrobiaceae_MAG_04__testmultiplegenomes.RAST.CDS.17

35. 3-oxoacyl-[acyl-carrier-protein] synthase (n-C6:0) (3OAS60), EC 2.3.1.86
   Butyryl-ACP (n-C4:0ACP) + H+ + Malonyl-[acyl-carrier protein] -> 3-Oxohexanoyl-[acyl-carrier protein] + acyl carrier protein + CO2  (cytosol)
   Genes: Tepidimicrobiaceae_MAG_04__testmultiplegenomes.RAST.CDS.873

36. 3-oxoacyl-[acyl-carrier-protein] reductase (n-C6:0) (3OAR60), EC 1.1.1.100, 2.3.1.-, 2.3.1.85
   3-Oxohexanoyl-[acyl-carrier protein] + H+ + NADPH <-> (R)-3-Hydroxyhexanoyl-[acyl-carrier protein] + NADP+  (cytosol)
   Genes: Tepidimicrobiaceae_MAG_04__testmultiplegenomes.RAST.CDS.875

37. 3-hydroxyacyl-[acyl-carrier-protein] dehydratase (n-C6:0) (3HAD60), EC 2.3.1.-, 2.3.1.85, 2.3.1.86
   (R)-3-Hydroxyhexanoyl-[acyl-carrier protein] -> H2O + trans-Hex-2-enoyl-[acyl-carrier protein]  (cytosol)
   Genes: Tepidimicrobiaceae_MAG_04__testmultiplegenomes.RAST.CDS.1182

38. enoyl-[acyl-carrier-protein] reductase (NADH) (n-C6:0) (EAR60x), EC 2.3.1.-
   H+ + NADH + trans-Hex-2-enoyl-[acyl-carrier protein] -> Hexanoyl-ACP (n-C6:0ACP) + NAD+  (cytosol)
   Genes: Tepidimicrobiaceae_MAG_04__testmultiplegenomes.RAST.CDS.17

39. 3-oxoacyl-[acyl-carrier-protein] synthase (n-C8:0) (3OAS80), EC 2.3.1.86
   H+ + Hexanoyl-ACP (n-C6:0ACP) + Malonyl-[acyl-carrier protein] -> 3-Oxooctanoyl-[acyl-carrier protein] + acyl carrier protein + CO2  (cytosol)
   Genes: Tepidimicrobiaceae_MAG_04__testmultiplegenomes.RAST.CDS.873

40. 3-oxoacyl-[acyl-carrier-protein] reductase (n-C8:0) (3OAR80), EC 1.1.1.100, 2.3.1.-, 2.3.1.85
   3-Oxooctanoyl-[acyl-carrier protein] + H+ + NADPH <-> (R)-3-Hydroxyoctanoyl-[acyl-carrier protein] + NADP+  (cytosol)
   Genes: Tepidimicrobiaceae_MAG_04__testmultiplegenomes.RAST.CDS.875

41. 3-hydroxyacyl-[acyl-carrier-protein] dehydratase (n-C8:0) (3HAD80), EC 2.3.1.-, 2.3.1.85, 2.3.1.86
   (R)-3-Hydroxyoctanoyl-[acyl-carrier protein] -> H2O + trans-Oct-2-enoyl-[acyl-carrier protein]  (cytosol)
   Genes: Tepidimicrobiaceae_MAG_04__testmultiplegenomes.RAST.CDS.1182

42. enoyl-[acyl-carrier-protein] reductase (NADH) (n-C8:0) (EAR80x), EC 2.3.1.-
   H+ + NADH + trans-Oct-2-enoyl-[acyl-carrier protein] -> NAD+ + Octanoyl-ACP (n-C8:0ACP)  (cytosol)
   Genes: Tepidimicrobiaceae_MAG_04__testmultiplegenomes.RAST.CDS.17

43. 3-oxoacyl-[acyl-carrier-protein] synthase (n-C10:0) (3OAS100), EC 2.3.1.86
   H+ + Malonyl-[acyl-carrier protein] + Octanoyl-ACP (n-C8:0ACP) -> 3-Oxodecanoyl-[acyl-carrier protein] + acyl carrier protein + CO2  (cytosol)
   Genes: Tepidimicrobiaceae_MAG_04__testmultiplegenomes.RAST.CDS.873

44. 3-oxoacyl-[acyl-carrier-protein] reductase (n-C10:0) (3OAR100), EC 1.1.1.100, 2.3.1.-, 2.3.1.85
   3-Oxodecanoyl-[acyl-carrier protein] + H+ + NADPH <-> (R)-3-Hydroxydecanoyl-[acyl-carrier protein] + NADP+  (cytosol)
   Genes: Tepidimicrobiaceae_MAG_04__testmultiplegenomes.RAST.CDS.875

Genes: Tepidimicrobiaceae_MAG_04__testmultiplegenomes.RAST.CDS.1182, Tepidimicrobiaceae_MAG_04__testmultiplegenomes.RAST.CDS.875, Tepidimicrobiaceae_MAG_04__testmultiplegenomes.RAST.CDS.873, Tepidimicrobiaceae_MAG_04__testmultiplegenomes.RAST.CDS.874, Tepidimicrobiaceae_MAG_04__testmultiplegenomes.RAST.CDS.866, Tepidimicrobiaceae_MAG_04__testmultiplegenomes.RAST.CDS.17